blankName (saracardoso/Metabolic_Models), a genome-scale metabolic model of Homo sapiens: subsystems with one or two reactions

Fatty acid desaturation (odd-chain)
1. MAR02288, EC 1.14.19.1
   H+ + heptadecanoyl-CoA + NADPH + O2 → (10Z)-heptadecenoyl-CoA + 2 H2O + NADP+  (cytosol)
   Genes: SCD or SCD5 Closed in the default model.
2. MAR02289, EC 1.14.19.1
   H+ + heptadecanoyl-CoA + NADPH + O2 → 9-heptadecenoyl-CoA + 2 H2O + NADP+  (cytosol)
   Genes: SCD or SCD5

Lipoic acid metabolism
1. MAR06397, EC 1.8.1.4
   H+ + lipoic acid + NADH ⇌ dihydrolipoate + NAD+  (cytosol)
   Genes: DLD

Beta oxidation of odd-chain fatty acids (peroxisomal)
1. MAR03056
   10 CoA + 10 H2O + 10 NAD+ + 10 O2 + tricosanoyl-CoA → 10 acetyl-CoA + 10 H+ + 10 H2O2 + 10 NADH + propanoyl-CoA  (peroxisome)
   Evidence: PMID 16756494 Closed in the default model.

Urea cycle
1. Carbon-Dioxide:Ammonia Ligase (ADP-Forming, Carbamate-Phosphorylating) (MAR02006), EC 6.3.4.16
   2 ATP + CO2 + H2O + NH4+ → 2 ADP + carbamoyl-phosphate + 3 H+ + Pi  (mitochondria)
   Genes: CPS1
   Evidence: PMID 15897806, 175068, 2893372, 3886433, 4347313, 7248316 Closed in the default model.
2. RE0691C (MAR02527)
   4-aminobutanal ⇌ 1-pyrroline + H2O  (cytosol)
   Evidence: PMID 10047787, 7040832

Vitamin C metabolism
1. RE2898C (MAR03265), EC 1.1.1.188
   monodehydroascorbate → dehydroascorbic acid + H+  (cytosol)
   Evidence: PMID 11160563

Vitamin B2 metabolism
1. FAD Diphosphatase (MAR08968)
   FAD + H2O → AMP + 2 H+ + FMN  (extracellular)
   Genes: ENPP1

CoA catabolism
1. Lysosomal Acid Phosphorylase (CoA) (MAR08978)
   H2O + CoA → Pi + dephospho-CoA  (extracellular) Closed in the default model.

Hippurate metabolism
1. Benzoyl Coenzyme A Formation (MAR10457)
   ATP + CoA + benzoate → AMP + PPi + Benzoyl Coenzyme A  (mitochondria)
   Evidence: PMID 20849615, 23342949
2. Hippurate (Benzoylglycinate) Formation (MAR10458)
   glycine + Benzoyl Coenzyme A → CoA + H+ + hippurate  (mitochondria)
   Evidence: PMID 20849615, 23342949